Cyanoamino acid metabolism in Corynebacterium diphtheriae
Subsystem of 1717.498 (emmamglass/PATHGENN), a genome-scale metabolic model of Corynebacterium diphtheriae. It holds 3 reactions and 2 genes.
The model file names no subsystems; reactions are grouped by the subsystem or pathway that their identifiers have in BiGG, VMH, KEGG or MetaCyc, so a group may be only a fragment of its pathway.
The model names genes by KEGG entries, such as mfol:DXT68_14260. These are probably homologs, not this organism's own genes.

reaction | equation | compartment | EC | gene rule | PMID
rxn15343_c: (R)-Prunasin beta-D-glucohydrolase | H2O + (R)-Prunasin <=> Mandelonitrile + ALPHA-D-GLUCOSE | cytosol | 3.2.1.118 | mfol:DXT68_14260 | -
rxn15387_c: amygdalin beta-glucosidase | (R)-Prunasin + ALPHA-D-GLUCOSE <=> (R)-Amygdalin + H2O | cytosol | 3.2.1.117 | mfol:DXT68_14260 | -
rxn02791_c: (5-Glutamyl)-peptide:amino-acid 5-glutamyltransferase | L-3-Cyanoalanine + L-Glutamate <=> gamma-Glutamyl-beta-cyanoalanine + H2O | cytosol | 2.3.2.2 | hpaz:K756_11830 | -